Mannose type O-glycan biosynthesis - Calothrix sp. 336/3
KEGG pathway calh00515
Organism: Calothrix sp. 336/3 (Prokaryotes > Bacteria > Cyanobacteriota > Calothrix)
Genes are placed on KEGG's reference pathway by orthology. The organism may not use every step.
Class: Metabolism > Glycan biosynthesis and metabolism

[Reactions]
- Dolichyl phosphate D-mannose + [Protein]-L-serine => (Man)1 (Ser/Thr)1. Dolichyl phosphate D-mannose + [Protein]-L-serine <=> Dolichyl phosphate + G13027 (R07620, EC 2.4.1.109). Catalysed by dolichyl-phosphate-mannose-protein mannosyltransferase: IJ00_00880.
